Starch and sucrose metabolism in Latilactobacillus sakei
Subsystem of Lactobacillus sakei strain FAM18311 (Tjmoutinho/Lactobacillus), a genome-scale metabolic model of Latilactobacillus sakei. It holds 4 reactions and 3 genes.
The model file names no subsystems; reactions are grouped by the subsystem or pathway that their identifiers have in BiGG, VMH, KEGG or MetaCyc, so a group may be only a fragment of its pathway.

1. cellobiose glucohydrolase, EC 3.2.1.21
   H2O + CELB → 2 beta-D-Glucose  (cytosol)
   Genes: 1599__SBML_DOT8SBML_DOT__peg_._1176

2. 3-phospho-D-glyceroyl-phosphate:alpha-D-glucose-1-phosphate 6-phosphotransferase, EC 2.7.1.106
   H+ + Glucose-1-phosphate + 1,3-Bisphospho-D-glycerate ⇌ 3-Phosphoglycerate + alpha-D-glucose-1,6-biphosphate  (cytosol)
   Genes: 1599__SBML_DOT8SBML_DOT__peg_._1027

3. alpha,alpha-Trehalose-6-phosphate phosphoglucohydrolase, EC 3.2.1.122, 3.2.1.93
   H2O + Trehalose 6-phosphate ⇌ D-Glucose + D-glucose-6-phosphate  (cytosol)
   Genes: 1599__SBML_DOT8SBML_DOT__peg_._1210

4. cellobiose glucohydrolase, EC 3.2.1.21, 3.2.1.74
   H2O + CELB → 2 D-Glucose  (cytosol)
   Genes: 1599__SBML_DOT8SBML_DOT__peg_._1176

Genes: 1599__SBML_DOT8SBML_DOT__peg_._1176, 1599__SBML_DOT8SBML_DOT__peg_._1027, 1599__SBML_DOT8SBML_DOT__peg_._1210